One subsystem of AGORA2 Streptococcus pneumoniae GA60080, a genome-scale metabolic model of Streptococcus pneumoniae GA60080, version 2.01: 7 reactions and 8 genes.

1. thiazole phosphate synthesis
   ATP + L-cysteine + 1-deoxy-D-xylulose 5-phosphate + L-tyrosine -> 4-Hydroxy-benzyl alcohol + 4-Methyl-5-(2-phosphoethyl)-thiazole + L-alanine + AMP + Carbon dioxide + Water + proton + Diphosphate  (cytosol)
   Genes: unknown genes and CN46_RS08395 and unknown genes

2. thiamine-phosphate diphosphorylase, EC 2.5.1.3
   2-Methyl-4-amino-5-hydroxymethylpyrimidine diphosphate + 4-Methyl-5-(2-phosphoethyl)-thiazole + proton -> Diphosphate + Thiamin monophosphate  (cytosol)
   Genes: CN46_RS06610 or CN46_RS06575

3. Thiamin Pyrophosphokinase (Ec 2.7.6.2)
   ATP + Thiamin -> AMP + proton + Thiamine diphosphate  (cytosol)
   Genes: CN46_RS12810

4. thiaminase, EC 3.5.99.2
   Water + Thiamin -> 4-Amino-5-hydroxymethyl-2-methylpyrimidine + 4-Methyl-5-(2-hydroxyethyl)-thiazole + proton  (cytosol)
   Genes: CN46_RS06595

5. hydroxymethylpyrimidine kinase (ATP), EC 2.7.1.49
   4-Amino-5-hydroxymethyl-2-methylpyrimidine + ATP -> 4-Amino-2-methyl-5-phosphomethylpyrimidine + ADP + proton  (cytosol)
   Genes: CN46_RS06615

6. phosphomethylpyrimidine kinase, EC 2.7.4.7
   4-Amino-2-methyl-5-phosphomethylpyrimidine + ATP -> 2-Methyl-4-amino-5-hydroxymethylpyrimidine diphosphate + ADP  (cytosol)
   Genes: CN46_RS06615

7. hydroxyethylthiazole kinase, EC 2.7.1.50
   4-Methyl-5-(2-hydroxyethyl)-thiazole + ATP -> 4-Methyl-5-(2-phosphoethyl)-thiazole + ADP + proton  (cytosol)
   Genes: CN46_RS06570 or CN46_RS06605

Genes: CN46_RS06570, CN46_RS06605, CN46_RS06615, CN46_RS08395, CN46_RS12810, CN46_RS06595, CN46_RS06610, CN46_RS06575

Subsystem: Thiamine metabolism